# Fatty acid metabolism - Burkholderia thailandensis E254
KEGG pathway bthe01212
Organism: Burkholderia thailandensis E254 (Prokaryotes > Bacteria > Betaproteobacteria > Burkholderia)
The steps and any description are KEGG's general ones. This genome's genes are matched to them by orthology.
Class: Pathway map

[Fatty acid biosynthesis, elongation (module M00083, complete in this genome)]
1) Acetyl-[acyl-carrier protein] + Malonyl-[acyl-carrier protein] => Acetoacetyl-[acp]. Acetyl-[acyl-carrier protein] + Malonyl-[acyl-carrier protein] <=> Acetoacetyl-[acp] + CO2 + Acyl-carrier protein (R04355, EC 2.3.1.179). Catalysed by 3-oxoacyl-[acyl-carrier-protein] synthase II: fabF (BTN_3364).
2) Acetoacetyl-[acp] => (3R)-3-Hydroxybutanoyl-[acyl-carrier protein]. (3R)-3-Hydroxybutanoyl-[acyl-carrier protein] + NADP+ <=> Acetoacetyl-[acp] + NADPH + H+ (R04533, EC 1.1.1.100). Catalysed by 3-oxoacyl-[acyl-carrier protein] reductase: BTN_1886, BTN_2027, fabG (BTN_3366), BTN_3779, BTN_3947, BTN_5107.
3) (3R)-3-Hydroxybutanoyl-[acyl-carrier protein] => But-2-enoyl-[acyl-carrier protein]. (3R)-3-Hydroxybutanoyl-[acyl-carrier protein] <=> But-2-enoyl-[acyl-carrier protein] + H2O (R04428, EC 4.2.1.59). Catalysed by 3-hydroxyacyl-[acyl-carrier-protein] dehydratase: fabZ (BTN_3045).
4) But-2-enoyl-[acyl-carrier protein] => Butyryl-[acp]. Butyryl-[acp] + NAD+ <=> But-2-enoyl-[acyl-carrier protein] + NADH + H+ (R04429, EC 1.3.1.9). Catalysed by enoyl-[acyl-carrier protein] reductase I: fabI (BTN_3106), BTN_4109; enoyl-[acyl-carrier protein] reductase / trans-2-enoyl-CoA reductase (NAD+): BTN_2427. Alternatively: Butyryl-[acp] + NADP+ <=> But-2-enoyl-[acyl-carrier protein] + NADPH + H+ (R04430, EC 1.3.1.10). Catalysed by enoyl-[acyl-carrier protein] reductase I: fabI, BTN_4109.
5) Butyryl-[acp] + Malonyl-[acyl-carrier protein] => 3-Oxohexanoyl-[acp]. Butyryl-[acp] + Malonyl-[acyl-carrier protein] <=> 3-Oxohexanoyl-[acp] + CO2 + Acyl-carrier protein (R04952, EC 2.3.1.179). Catalysed by 3-oxoacyl-[acyl-carrier-protein] synthase II: fabF.
6) 3-Oxohexanoyl-[acp] => (3R)-3-Hydroxyhexanoyl-[acyl-carrier protein]. (3R)-3-Hydroxyhexanoyl-[acyl-carrier protein] + NADP+ <=> 3-Oxohexanoyl-[acp] + NADPH + H+ (R04953, EC 1.1.1.100). Catalysed by 3-oxoacyl-[acyl-carrier protein] reductase: BTN_1886, BTN_2027, fabG, BTN_3779, BTN_3947, BTN_5107.
7) (3R)-3-Hydroxyhexanoyl-[acyl-carrier protein] => trans-Hex-2-enoyl-[acp]. (3R)-3-Hydroxyhexanoyl-[acyl-carrier protein] <=> trans-Hex-2-enoyl-[acp] + H2O (R04954, EC 4.2.1.59). Catalysed by 3-hydroxyacyl-[acyl-carrier-protein] dehydratase: fabZ.
8) trans-Hex-2-enoyl-[acp] => Hexanoyl-[acp]. Hexanoyl-[acp] + NAD+ <=> trans-Hex-2-enoyl-[acp] + NADH + H+ (R04955, EC 1.3.1.9). Catalysed by enoyl-[acyl-carrier protein] reductase I: fabI, BTN_4109; enoyl-[acyl-carrier protein] reductase / trans-2-enoyl-CoA reductase (NAD+): BTN_2427. Alternatively: Hexanoyl-[acp] + NADP+ <=> trans-Hex-2-enoyl-[acp] + NADPH + H+ (R04956, EC 1.3.1.10). Catalysed by enoyl-[acyl-carrier protein] reductase I: fabI, BTN_4109.
9) Hexanoyl-[acp] + Malonyl-[acyl-carrier protein] => 3-Oxooctanoyl-[acp]. Hexanoyl-[acp] + Malonyl-[acyl-carrier protein] <=> 3-Oxooctanoyl-[acp] + CO2 + Acyl-carrier protein (R04957, EC 2.3.1.179). Catalysed by 3-oxoacyl-[acyl-carrier-protein] synthase II: fabF.
10) 3-Oxooctanoyl-[acp] => (3R)-3-Hydroxyoctanoyl-[acyl-carrier protein]. (3R)-3-Hydroxyoctanoyl-[acyl-carrier protein] + NADP+ <=> 3-Oxooctanoyl-[acp] + NADPH + H+ (R04536, EC 1.1.1.100). Catalysed by 3-oxoacyl-[acyl-carrier protein] reductase: BTN_1886, BTN_2027, fabG, BTN_3779, BTN_3947, BTN_5107.
11) (3R)-3-Hydroxyoctanoyl-[acyl-carrier protein] => trans-Oct-2-enoyl-[acp]. (3R)-3-Hydroxyoctanoyl-[acyl-carrier protein] <=> trans-Oct-2-enoyl-[acp] + H2O (R04537, EC 4.2.1.59). Catalysed by 3-hydroxyacyl-[acyl-carrier-protein] dehydratase: fabZ.
12) trans-Oct-2-enoyl-[acp] => Octanoyl-[acp]. Octanoyl-[acp] + NAD+ <=> trans-Oct-2-enoyl-[acp] + NADH + H+ (R04958, EC 1.3.1.9). Catalysed by enoyl-[acyl-carrier protein] reductase I: fabI, BTN_4109; enoyl-[acyl-carrier protein] reductase / trans-2-enoyl-CoA reductase (NAD+): BTN_2427. Alternatively: Octanoyl-[acp] + NADP+ <=> trans-Oct-2-enoyl-[acp] + NADPH + H+ (R04959, EC 1.3.1.10). Catalysed by enoyl-[acyl-carrier protein] reductase I: fabI, BTN_4109.
13) Octanoyl-[acp] + Malonyl-[acyl-carrier protein] => 3-Oxodecanoyl-[acp]. Octanoyl-[acp] + Malonyl-[acyl-carrier protein] <=> 3-Oxodecanoyl-[acp] + CO2 + Acyl-carrier protein (R04960, EC 2.3.1.179). Catalysed by 3-oxoacyl-[acyl-carrier-protein] synthase II: fabF.
14) 3-Oxodecanoyl-[acp] => (3R)-3-Hydroxydecanoyl-[acyl-carrier protein]. (3R)-3-Hydroxydecanoyl-[acyl-carrier protein] + NADP+ <=> 3-Oxodecanoyl-[acp] + NADPH (R04534, EC 1.1.1.100). Catalysed by 3-oxoacyl-[acyl-carrier protein] reductase: BTN_1886, BTN_2027, fabG, BTN_3779, BTN_3947, BTN_5107.
15) (3R)-3-Hydroxydecanoyl-[acyl-carrier protein] => trans-Dec-2-enoyl-[acp]. (3R)-3-Hydroxydecanoyl-[acyl-carrier protein] <=> trans-Dec-2-enoyl-[acp] + H2O (R04535, EC 4.2.1.59). Catalysed by 3-hydroxyacyl-[acyl-carrier-protein] dehydratase: fabZ.
16) trans-Dec-2-enoyl-[acp] => Decanoyl-[acp]. Decanoyl-[acp] + NAD+ <=> trans-Dec-2-enoyl-[acp] + NADH + H+ (R04961, EC 1.3.1.9). Catalysed by enoyl-[acyl-carrier protein] reductase I: fabI, BTN_4109; enoyl-[acyl-carrier protein] reductase / trans-2-enoyl-CoA reductase (NAD+): BTN_2427. Alternatively: Decanoyl-[acp] + NADP+ <=> trans-Dec-2-enoyl-[acp] + NADPH + H+ (R04962, EC 1.3.1.10). Catalysed by enoyl-[acyl-carrier protein] reductase I: fabI, BTN_4109.
17) Decanoyl-[acp] + Malonyl-[acyl-carrier protein] => 3-Oxododecanoyl-[acp]. Decanoyl-[acp] + Malonyl-[acyl-carrier protein] <=> 3-Oxododecanoyl-[acp] + CO2 + Acyl-carrier protein (R04963, EC 2.3.1.179). Catalysed by 3-oxoacyl-[acyl-carrier-protein] synthase II: fabF.
18) 3-Oxododecanoyl-[acp] => (3R)-3-Hydroxydodecanoyl-[acyl-carrier protein]. (3R)-3-Hydroxydodecanoyl-[acyl-carrier protein] + NADP+ <=> 3-Oxododecanoyl-[acp] + NADPH + H+ (R04964, EC 1.1.1.100). Catalysed by 3-oxoacyl-[acyl-carrier protein] reductase: BTN_1886, BTN_2027, fabG, BTN_3779, BTN_3947, BTN_5107.
19) (3R)-3-Hydroxydodecanoyl-[acyl-carrier protein] => trans-Dodec-2-enoyl-[acp]. (3R)-3-Hydroxydodecanoyl-[acyl-carrier protein] <=> trans-Dodec-2-enoyl-[acp] + H2O (R04965, EC 4.2.1.59). Catalysed by 3-hydroxyacyl-[acyl-carrier-protein] dehydratase: fabZ.
20) trans-Dodec-2-enoyl-[acp] => Dodecanoyl-[acyl-carrier protein]. Dodecanoyl-[acyl-carrier protein] + NAD+ <=> trans-Dodec-2-enoyl-[acp] + NADH + H+ (R04724, EC 1.3.1.9). Catalysed by enoyl-[acyl-carrier protein] reductase I: fabI, BTN_4109; enoyl-[acyl-carrier protein] reductase / trans-2-enoyl-CoA reductase (NAD+): BTN_2427. Alternatively: Dodecanoyl-[acyl-carrier protein] + NADP+ <=> trans-Dodec-2-enoyl-[acp] + NADPH + H+ (R04725, EC 1.3.1.10). Catalysed by enoyl-[acyl-carrier protein] reductase I: fabI, BTN_4109.
21) Dodecanoyl-[acyl-carrier protein] + Malonyl-[acyl-carrier protein] => 3-Oxotetradecanoyl-[acp]. Dodecanoyl-[acyl-carrier protein] + Malonyl-[acyl-carrier protein] <=> 3-Oxotetradecanoyl-[acp] + CO2 + Acyl-carrier protein (R04726, EC 2.3.1.179). Catalysed by 3-oxoacyl-[acyl-carrier-protein] synthase II: fabF.
22) 3-Oxotetradecanoyl-[acp] => (3R)-3-Hydroxytetradecanoyl-[acyl-carrier protein]. (3R)-3-Hydroxytetradecanoyl-[acyl-carrier protein] + NADP+ <=> 3-Oxotetradecanoyl-[acp] + NADPH + H+ (R04566, EC 1.1.1.100). Catalysed by 3-oxoacyl-[acyl-carrier protein] reductase: BTN_1886, BTN_2027, fabG, BTN_3779, BTN_3947, BTN_5107.
23) (3R)-3-Hydroxytetradecanoyl-[acyl-carrier protein] => trans-Tetradec-2-enoyl-[acp]. (3R)-3-Hydroxytetradecanoyl-[acyl-carrier protein] <=> trans-Tetradec-2-enoyl-[acp] + H2O (R04568, EC 4.2.1.59). Catalysed by 3-hydroxyacyl-[acyl-carrier-protein] dehydratase: fabZ.
24) trans-Tetradec-2-enoyl-[acp] => Tetradecanoyl-[acp]. Tetradecanoyl-[acp] + NAD+ <=> trans-Tetradec-2-enoyl-[acp] + NADH + H+ (R04966, EC 1.3.1.9). Catalysed by enoyl-[acyl-carrier protein] reductase I: fabI, BTN_4109; enoyl-[acyl-carrier protein] reductase / trans-2-enoyl-CoA reductase (NAD+): BTN_2427. Alternatively: Tetradecanoyl-[acp] + NADP+ <=> trans-Tetradec-2-enoyl-[acp] + NADPH + H+ (R04967, EC 1.3.1.10). Catalysed by enoyl-[acyl-carrier protein] reductase I: fabI, BTN_4109.
25) Tetradecanoyl-[acp] + Malonyl-[acyl-carrier protein] => 3-Oxohexadecanoyl-[acp]. Tetradecanoyl-[acp] + Malonyl-[acyl-carrier protein] <=> 3-Oxohexadecanoyl-[acp] + CO2 + Acyl-carrier protein (R04968, EC 2.3.1.179). Catalysed by 3-oxoacyl-[acyl-carrier-protein] synthase II: fabF.
26) 3-Oxohexadecanoyl-[acp] => (3R)-3-Hydroxypalmitoyl-[acyl-carrier protein]. (3R)-3-Hydroxypalmitoyl-[acyl-carrier protein] + NADP+ <=> 3-Oxohexadecanoyl-[acp] + NADPH + H+ (R04543, EC 1.1.1.100). Catalysed by 3-oxoacyl-[acyl-carrier protein] reductase: BTN_1886, BTN_2027, fabG, BTN_3779, BTN_3947, BTN_5107.
27) (3R)-3-Hydroxypalmitoyl-[acyl-carrier protein] => trans-Hexadec-2-enoyl-[acp]. (3R)-3-Hydroxypalmitoyl-[acyl-carrier protein] <=> trans-Hexadec-2-enoyl-[acp] + H2O (R04544, EC 4.2.1.59). Catalysed by 3-hydroxyacyl-[acyl-carrier-protein] dehydratase: fabZ.
28) trans-Hexadec-2-enoyl-[acp] => Hexadecanoyl-[acp]. Hexadecanoyl-[acp] + NAD+ <=> trans-Hexadec-2-enoyl-[acp] + NADH + H+ (R04969, EC 1.3.1.9). Catalysed by enoyl-[acyl-carrier protein] reductase I: fabI, BTN_4109; enoyl-[acyl-carrier protein] reductase / trans-2-enoyl-CoA reductase (NAD+): BTN_2427. Alternatively: Hexadecanoyl-[acp] + NADP+ <=> trans-Hexadec-2-enoyl-[acp] + NADPH + H+ (R04970, EC 1.3.1.10). Catalysed by enoyl-[acyl-carrier protein] reductase I: fabI, BTN_4109.

[beta-Oxidation (module M00087, complete in this genome)]
1) Palmitoyl-CoA => trans-Hexadec-2-enoyl-CoA. Palmitoyl-CoA + FAD <=> trans-Hexadec-2-enoyl-CoA + FADH2 (R01279, EC 1.3.8.7, 1.3.8.8). Catalysed by acyl-CoA dehydrogenase: BTN_1544, BTN_2095, BTN_2725, BTN_5080, BTN_5094, BTN_5301; long-chain-acyl-CoA dehydrogenase: acadl (BTN_1084).
2) trans-Hexadec-2-enoyl-CoA <=> (S)-3-Hydroxyhexadecanoyl-CoA. (S)-3-Hydroxyhexadecanoyl-CoA <=> trans-Hexadec-2-enoyl-CoA + H2O (R04738, EC 4.2.1.17). Catalysed by enoyl-CoA hydratase: BTN_598; 3-hydroxyacyl-CoA dehydrogenase / enoyl-CoA hydratase / 3-hydroxybutyryl-CoA epimerase: BTN_1086.
3) (S)-3-Hydroxyhexadecanoyl-CoA <=> 3-Oxopalmitoyl-CoA. (S)-3-Hydroxyhexadecanoyl-CoA + NAD+ <=> 3-Oxopalmitoyl-CoA + NADH + H+ (R04737, EC 1.1.1.35). Catalysed by 3-hydroxyacyl-CoA dehydrogenase / enoyl-CoA hydratase / 3-hydroxybutyryl-CoA epimerase: BTN_1086; 3-hydroxyacyl-CoA dehydrogenase: BTN_1405, BTN_1578, BTN_2945.
4) 3-Oxopalmitoyl-CoA <=> Tetradecanoyl-CoA + Acetyl-CoA. Tetradecanoyl-CoA + Acetyl-CoA <=> CoA + 3-Oxopalmitoyl-CoA (R03991, EC 2.3.1.16). Catalysed by acetyl-CoA acyltransferase: BTN_2943, BTN_1579.
5) Tetradecanoyl-CoA => trans-Tetradec-2-enoyl-CoA. Tetradecanoyl-CoA + FAD <=> trans-Tetradec-2-enoyl-CoA + FADH2 (R03990, EC 1.3.8.7, 1.3.8.8). Catalysed by acyl-CoA dehydrogenase: BTN_1544, BTN_2095, BTN_2725, BTN_5080, BTN_5094, BTN_5301; long-chain-acyl-CoA dehydrogenase: acadl.
6) trans-Tetradec-2-enoyl-CoA <=> (S)-3-Hydroxytetradecanoyl-CoA. (S)-3-Hydroxytetradecanoyl-CoA <=> trans-Tetradec-2-enoyl-CoA + H2O (R04740, EC 4.2.1.17). Catalysed by enoyl-CoA hydratase: BTN_598; 3-hydroxyacyl-CoA dehydrogenase / enoyl-CoA hydratase / 3-hydroxybutyryl-CoA epimerase: BTN_1086.
7) (S)-3-Hydroxytetradecanoyl-CoA <=> 3-Oxotetradecanoyl-CoA. (S)-3-Hydroxytetradecanoyl-CoA + NAD+ <=> 3-Oxotetradecanoyl-CoA + NADH (R04739, EC 1.1.1.35). Catalysed by 3-hydroxyacyl-CoA dehydrogenase / enoyl-CoA hydratase / 3-hydroxybutyryl-CoA epimerase: BTN_1086; 3-hydroxyacyl-CoA dehydrogenase: BTN_1405, BTN_1578, BTN_2945.
8) 3-Oxotetradecanoyl-CoA <=> Lauroyl-CoA + Acetyl-CoA. Lauroyl-CoA + Acetyl-CoA <=> CoA + 3-Oxotetradecanoyl-CoA (R03858, EC 2.3.1.16). Catalysed by acetyl-CoA acyltransferase: BTN_2943, BTN_1579.
9) Lauroyl-CoA => 2-trans-Dodecenoyl-CoA. Lauroyl-CoA + FAD <=> 2-trans-Dodecenoyl-CoA + FADH2 (R03857, EC 1.3.8.7, 1.3.8.8). Catalysed by acyl-CoA dehydrogenase: BTN_1544, BTN_2095, BTN_2725, BTN_5080, BTN_5094, BTN_5301; long-chain-acyl-CoA dehydrogenase: acadl.
10) 2-trans-Dodecenoyl-CoA <=> (S)-3-Hydroxydodecanoyl-CoA. (S)-3-Hydroxydodecanoyl-CoA <=> 2-trans-Dodecenoyl-CoA + H2O (R04170, EC 4.2.1.17). Catalysed by enoyl-CoA hydratase: BTN_598; 3-hydroxyacyl-CoA dehydrogenase / enoyl-CoA hydratase / 3-hydroxybutyryl-CoA epimerase: BTN_1086.
11) (S)-3-Hydroxydodecanoyl-CoA <=> 3-Oxododecanoyl-CoA. (S)-3-Hydroxydodecanoyl-CoA + NAD+ <=> 3-Oxododecanoyl-CoA + NADH + H+ (R04741, EC 1.1.1.35). Catalysed by 3-hydroxyacyl-CoA dehydrogenase / enoyl-CoA hydratase / 3-hydroxybutyryl-CoA epimerase: BTN_1086; 3-hydroxyacyl-CoA dehydrogenase: BTN_1405, BTN_1578, BTN_2945.
12) 3-Oxododecanoyl-CoA <=> Decanoyl-CoA + Acetyl-CoA. Decanoyl-CoA + Acetyl-CoA <=> CoA + 3-Oxododecanoyl-CoA (R04742, EC 2.3.1.16). Catalysed by acetyl-CoA acyltransferase: BTN_2943, BTN_1579.
13) Decanoyl-CoA => trans-Dec-2-enoyl-CoA. Decanoyl-CoA + FAD <=> trans-Dec-2-enoyl-CoA + FADH2 (R04754, EC 1.3.8.7, 1.3.8.8). Catalysed by acyl-CoA dehydrogenase: BTN_1544, BTN_2095, BTN_2725, BTN_5080, BTN_5094, BTN_5301; long-chain-acyl-CoA dehydrogenase: acadl.
14) trans-Dec-2-enoyl-CoA <=> (S)-Hydroxydecanoyl-CoA. (S)-Hydroxydecanoyl-CoA <=> trans-Dec-2-enoyl-CoA + H2O (R04744, EC 4.2.1.17). Catalysed by enoyl-CoA hydratase: BTN_598; 3-hydroxyacyl-CoA dehydrogenase / enoyl-CoA hydratase / 3-hydroxybutyryl-CoA epimerase: BTN_1086.
15) (S)-Hydroxydecanoyl-CoA <=> 3-Oxodecanoyl-CoA. (S)-Hydroxydecanoyl-CoA + NAD+ <=> 3-Oxodecanoyl-CoA + NADH + H+ (R04743, EC 1.1.1.35). Catalysed by 3-hydroxyacyl-CoA dehydrogenase: BTN_1405, BTN_1578, BTN_2945.
16) 3-Oxodecanoyl-CoA <=> Octanoyl-CoA + Acetyl-CoA. Octanoyl-CoA + Acetyl-CoA <=> CoA + 3-Oxodecanoyl-CoA (R03778, EC 2.3.1.16). Catalysed by acetyl-CoA acyltransferase: BTN_2943, BTN_1579.
17) Octanoyl-CoA => trans-Oct-2-enoyl-CoA. Octanoyl-CoA + FAD <=> trans-Oct-2-enoyl-CoA + FADH2 (R03777, EC 1.3.8.7, 1.3.8.8). Catalysed by acyl-CoA dehydrogenase: BTN_1544, BTN_2095, BTN_2725, BTN_5080, BTN_5094, BTN_5301; long-chain-acyl-CoA dehydrogenase: acadl.
18) trans-Oct-2-enoyl-CoA <=> (S)-3-Hydroxyoctanoyl-CoA. (S)-3-Hydroxyoctanoyl-CoA <=> trans-Oct-2-enoyl-CoA + H2O (R04746, EC 4.2.1.17). Catalysed by enoyl-CoA hydratase: BTN_598; 3-hydroxyacyl-CoA dehydrogenase / enoyl-CoA hydratase / 3-hydroxybutyryl-CoA epimerase: BTN_1086.
19) (S)-3-Hydroxyoctanoyl-CoA <=> 3-Oxooctanoyl-CoA. (S)-3-Hydroxyoctanoyl-CoA + NAD+ <=> 3-Oxooctanoyl-CoA + NADH + H+ (R04745, EC 1.1.1.35). Catalysed by 3-hydroxyacyl-CoA dehydrogenase / enoyl-CoA hydratase / 3-hydroxybutyryl-CoA epimerase: BTN_1086; 3-hydroxyacyl-CoA dehydrogenase: BTN_1405, BTN_1578, BTN_2945.
20) 3-Oxooctanoyl-CoA <=> Hexanoyl-CoA + Acetyl-CoA. Hexanoyl-CoA + Acetyl-CoA <=> CoA + 3-Oxooctanoyl-CoA (R04747, EC 2.3.1.16). Catalysed by acetyl-CoA acyltransferase: BTN_2943, BTN_1579.
21) Hexanoyl-CoA => trans-Hex-2-enoyl-CoA. Hexanoyl-CoA + FAD <=> trans-Hex-2-enoyl-CoA + FADH2 (R04751, EC 1.3.8.7, 1.3.8.8). Catalysed by acyl-CoA dehydrogenase: BTN_1544, BTN_2095, BTN_2725, BTN_5080, BTN_5094, BTN_5301; long-chain-acyl-CoA dehydrogenase: acadl.
22) trans-Hex-2-enoyl-CoA <=> (S)-Hydroxyhexanoyl-CoA. (S)-Hydroxyhexanoyl-CoA <=> trans-Hex-2-enoyl-CoA + H2O (R04749, EC 4.2.1.17). Catalysed by enoyl-CoA hydratase: BTN_598; 3-hydroxyacyl-CoA dehydrogenase / enoyl-CoA hydratase / 3-hydroxybutyryl-CoA epimerase: BTN_1086.
23) (S)-Hydroxyhexanoyl-CoA <=> 3-Oxohexanoyl-CoA. (S)-Hydroxyhexanoyl-CoA + NAD+ <=> 3-Oxohexanoyl-CoA + NADH + H+ (R04748, EC 1.1.1.35). Catalysed by 3-hydroxyacyl-CoA dehydrogenase / enoyl-CoA hydratase / 3-hydroxybutyryl-CoA epimerase: BTN_1086; 3-hydroxyacyl-CoA dehydrogenase: BTN_1405, BTN_1578, BTN_2945.
24) 3-Oxohexanoyl-CoA <=> Butanoyl-CoA + Acetyl-CoA. Acetyl-CoA + Butanoyl-CoA <=> CoA + 3-Oxohexanoyl-CoA (R01177, EC 2.3.1.16, 2.3.1.9). Catalysed by acetyl-CoA C-acetyltransferase: BTN_1085, BTN_1357, BTN_2830, BTN_2835, BTN_2943; acetyl-CoA acyltransferase: BTN_2943, BTN_1579.
25) Butanoyl-CoA <=> Crotonoyl-CoA. Butanoyl-CoA + FAD <=> FADH2 + Crotonoyl-CoA (R01175, EC 1.3.8.7). Catalysed by acyl-CoA dehydrogenase: BTN_1544, BTN_2095, BTN_2725, BTN_5080, BTN_5094, BTN_5301.
26) Crotonoyl-CoA <=> (S)-3-Hydroxybutanoyl-CoA. (S)-3-Hydroxybutanoyl-CoA <=> Crotonoyl-CoA + H2O (R03026, EC 4.2.1.17). Catalysed by enoyl-CoA hydratase: BTN_598; 3-hydroxyacyl-CoA dehydrogenase / enoyl-CoA hydratase / 3-hydroxybutyryl-CoA epimerase: BTN_1086.
27) (S)-3-Hydroxybutanoyl-CoA <=> Acetoacetyl-CoA. (S)-3-Hydroxybutanoyl-CoA + NAD+ <=> Acetoacetyl-CoA + NADH + H+ (R01975, EC 1.1.1.35). Catalysed by 3-hydroxyacyl-CoA dehydrogenase / enoyl-CoA hydratase / 3-hydroxybutyryl-CoA epimerase: BTN_1086; 3-hydroxyacyl-CoA dehydrogenase: BTN_1405, BTN_1578, BTN_2945.
28) Acetoacetyl-CoA <=> Acetyl-CoA. 2 Acetyl-CoA <=> CoA + Acetoacetyl-CoA (R00238, EC 2.3.1.16, 2.3.1.9). Catalysed by acetyl-CoA C-acetyltransferase: BTN_1085, BTN_1357, BTN_2830, BTN_2835, BTN_2943; acetyl-CoA acyltransferase: BTN_2943, BTN_1579.

[Fatty acid biosynthesis, initiation (module M00082, complete in this genome)]
1) Acetyl-CoA => Malonyl-CoA. ATP + Acetyl-CoA + HCO3- <=> ADP + Orthophosphate + Malonyl-CoA (R00742, EC 6.4.1.2). Catalysed by acetyl-CoA carboxylase, biotin carboxylase subunit: accC (BTN_530); acetyl-CoA carboxylase carboxyl transferase subunit alpha: accA (BTN_3140), accA (BTN_4091); acetyl-CoA carboxylase carboxyl transferase subunit beta: accD (BTN_5461); acetyl-CoA carboxylase biotin carboxyl carrier protein: accB (BTN_529).
2) Malonyl-CoA => Malonyl-[acyl-carrier protein]. Malonyl-CoA + Acyl-carrier protein <=> CoA + Malonyl-[acyl-carrier protein] (R01626, EC 2.3.1.39). Catalysed by [acyl-carrier-protein] S-malonyltransferase: mdcH (BTN_2212), fabD (BTN_3367).
3) From the substrate of step 1: Acetyl-CoA => Acetyl-[acyl-carrier protein]. Reaction R01624. No gene is listed for this step.
4) Acetyl-[acyl-carrier protein] + Malonyl-[acyl-carrier protein] => Acetoacetyl-[acp]. Reaction R04355 (fabF), as in step 1 of module M00083.
Alternative to steps 3-4: Acetyl-CoA + Malonyl-[acyl-carrier protein] => Acetoacetyl-[acp]. Acetyl-CoA + Malonyl-[acyl-carrier protein] <=> Acetoacetyl-[acp] + CoA + CO2 (R10707, EC 2.3.1.180). Catalysed by 3-oxoacyl-[acyl-carrier-protein] synthase III: fabH (BTN_3368), pqsD (BTN_4339).

[Further reactions]
Hexadecanoic acid => Palmitoyl-CoA. ATP + Hexadecanoic acid + CoA <=> AMP + Palmitoyl-CoA + Diphosphate (R01280, EC 6.2.1.3). Catalysed by long-chain-fatty-acid---CoA ligase: BTN_1735, BTN_2563, BTN_4208, BTN_5073, BTN_587.
Hexadecanoyl-[acp] => 3-Oxostearoyl-[acp]. Hexadecanoyl-[acp] + Malonyl-[acyl-carrier protein] <=> 3-Oxostearoyl-[acp] + Acyl-carrier protein + CO2 (R07762, EC 2.3.1.179). Catalysed by 3-oxoacyl-[acyl-carrier-protein] synthase II: fabF.
3-Oxostearoyl-[acp] => (3R)-3-Hydroxyoctadecanoyl-[acyl-carrier protein]. 3-Oxostearoyl-[acp] + NADPH + H+ <=> (3R)-3-Hydroxyoctadecanoyl-[acyl-carrier protein] + NADP+ (R07763, EC 1.1.1.100). Catalysed by 3-oxoacyl-[acyl-carrier protein] reductase: BTN_1886, BTN_2027, fabG, BTN_3779, BTN_3947, BTN_5107.
(3R)-3-Hydroxyoctadecanoyl-[acyl-carrier protein] => (2E)-Octadecenoyl-[acp]. (3R)-3-Hydroxyoctadecanoyl-[acyl-carrier protein] <=> (2E)-Octadecenoyl-[acp] + H2O (R07764, EC 2.3.1.-, 4.2.1.-). Catalysed by 3-hydroxyacyl-[acyl-carrier-protein] dehydratase: fabZ.
(2E)-Octadecenoyl-[acp] => Octadecanoyl-[acyl-carrier protein]. (2E)-Octadecenoyl-[acp] + NADH + H+ <=> Octadecanoyl-[acyl-carrier protein] + NAD+ (R07765, EC 1.3.1.9). Catalysed by enoyl-[acyl-carrier protein] reductase I: fabI, BTN_4109.
Links Stearoyl-CoA and Oleoyl-CoA. Stearoyl-CoA + 2 Ferrocytochrome b5 + Oxygen + 2 H+ <=> Oleoyl-CoA + 2 Ferricytochrome b5 + 2 H2O (R02222, EC 1.14.19.1). Catalysed by stearoyl-CoA desaturase (Delta-9 desaturase): BTN_1783, BTN_5067, BTN_5070.

[Modules complete in this genome]
beta-Oxidation, acyl-CoA synthesis (M00086)
Fatty acid biosynthesis, initiation (M00082)
Fatty acid biosynthesis, elongation (M00083)
beta-Oxidation (M00087)

[Related pathways]
Citrate cycle (TCA cycle)
